AGORA 1.03 Bifidobacterium mongoliense DSM 21395: Lipopolysaccharide biosynthesis
Organism: Bifidobacterium mongoliense DSM 21395
30 reactions and 3 genes.

1. Glucosyltransferase IV, reversible
   hydrogenphosphate + Sucrose <-> D-Fructose + D-Glucose 1-phosphate  (cytosol)
   Genes: g.239961.CDS.1102

2. 3-Deoxy-D-manno-octulosonate synthase
   D-Arabinose + pyruvate -> 3-Deoxy-D-manno-2-octulosonate  (cytosol)
   Genes: unknown gene

3. 3-deoxy-manno-octulosonate cytidylyltransferase, EC 2.7.7.38
   CTP + 3-Deoxy-D-manno-2-octulosonate -> CMP-3-deoxy-D-manno-octulosonate + Diphosphate  (cytosol)
   Genes: g.239961.CDS.1502

4. 3-deoxy-D-manno-octulosonic acid transferase
   CMP-3-deoxy-D-manno-octulosonate + KDO-lipid IV(A) <-> CMP + proton + KDO(2)-lipid IV(A)  (cytosol)
   Genes: unknown gene

5. Endotoxin Synthesis (lauroyl transferase), EC 2.3.1.241
   Dodecanoyl-ACP (n-C12:0ACP) + KDO(2)-lipid IV(A) -> acyl carrier protein + KDO(2)-lipid IV(A) with laurate  (cytosol)
   Genes: unknown gene

6. Endotoxin Synthesis (myristoyl transferase), EC 2.3.1.243
   KDO(2)-lipid IV(A) with laurate + Myristoyl-ACP (n-C14:0ACP) -> acyl carrier protein + KDO(2)-lipid (A)  (cytosol)
   Genes: unknown gene

7. heptosyltransferase I (LPS core synthesis), EC 2.4
   ADP-L-glycero-D-manno-heptose + KDO(2)-lipid (A) -> ADP + proton + heptosyl-kdo2-lipidA  (cytosol)
   Genes: unknown gene

8. heptosyltransferase II (LPS core synthesis), EC 2
   ADP-L-glycero-D-manno-heptose + heptosyl-kdo2-lipidA -> ADP + proton + heptosyl-heptosyl-kdo2-lipidA  (cytosol)
   Genes: unknown gene

9. LPS heptose kinase I (LPS core synthesis)
   ATP + heptosyl-heptosyl-kdo2-lipidA -> ADP + proton + phospho-heptosyl-heptosyl-kdo2-lipidA  (cytosol)
   Genes: unknown gene

10. heptosyltransferase III (LPS core synthesis)
   ADP-L-glycero-D-manno-heptose + phospho-heptosyl-heptosyl-kdo2-lipidA -> ADP + proton + heptosyl-phospho-heptosyl-heptosyl-kdo2-lipidA  (cytosol)
   Genes: unknown gene

11. LPS heptose kinase II (LPS core synthesis)
   ATP + heptosyl-phospho-heptosyl-heptosyl-kdo2-lipidA -> ADP + proton + phospho-heptosyl-phospho-heptosyl-heptosyl-kdo2-lipidA  (cytosol)
   Genes: unknown gene

12. 3-deoxy-D-manno-octulosonic acid transferase III (LPS core biosynthesis)
   CMP-3-deoxy-D-manno-octulosonate + phospho-heptosyl-phospho-heptosyl-heptosyl-kdo2-lipidA -> CMP + proton + kdo-phospho-heptosyl-phospho-heptosyl-heptosyl-kdo2-lipidA  (cytosol)
   Genes: unknown gene

13. rhamnosyltransferase I (LPS core biosynthesis)
   dTDP-L-rhamnose + kdo-phospho-heptosyl-phospho-heptosyl-heptosyl-kdo2-lipidA -> dTDP + proton + inner core oligosaccharide lipid A (E coli)  (cytosol)
   Genes: unknown gene

14. glucosyltransferase I (LPS core synthesis)
   inner core oligosaccharide lipid A (E coli) + UDPglucose -> glucosyl-inner core oligosaccharide lipid A + proton + UDP  (cytosol)
   Genes: unknown gene

15. galactosyltransferase I (LPS core synthesis)
   glucosyl-inner core oligosaccharide lipid A + UDPglucose -> galactosyl-glucosyl-inner core oligosaccharide lipid A + proton + UDP  (cytosol)
   Genes: unknown gene

16. glucosyltransferase II (LPS core synthesis)
   galactosyl-glucosyl-inner core oligosaccharide lipid A + UDPglucose -> glucosyl-galactosyl-glucosyl-inner core oligosaccharide lipid A + proton + UDP  (cytosol)
   Genes: unknown gene

17. glucosyltransferase III (LPS core synthesis)
   glucosyl-galactosyl-glucosyl-inner core oligosaccharide lipid A + UDPglucose -> glucosyl-glucosyl-galactosyl-glucosyl-inner core oligosaccharide lipid A + proton + UDP  (cytosol)
   Genes: unknown gene

18. heptosyltransferase IV (LPS core synthesis), EC 2.4.1.56
   ADP-L-glycero-D-manno-heptose + glucosyl-glucosyl-galactosyl-glucosyl-inner core oligosaccharide lipid A -> ADP + core oligosaccharide lipid A + proton  (cytosol)
   Genes: unknown gene

19. 3-deoxy-D-manno-octulosonic acid transferase, EC 2.4.99.12
   CMP-3-deoxy-D-manno-octulosonate + 2,3,23-Tetrakis(beta-hydroxymyristoyl)-D-glucosaminyl-1,6-beta-D-glucosamine 1,4-bisphosphate -> CMP + proton + KDO-lipid IV(A)  (cytosol)
   Genes: unknown gene

20. sedoheptulose 7-phosphate isomerase (reversible)
   Sedoheptulose 7-phosphate <-> D-Glycero-D-manno-heptose 7-phosphate  (cytosol)
   Genes: unknown gene

21. D-glycero-D-manno-heptose 7-phosphate kinase
   ATP + D-Glycero-D-manno-heptose 7-phosphate -> ADP + D-Glycero-D-manno-heptose 1,7-bisphosphate + proton  (cytosol)
   Genes: unknown gene

22. D-glycero-D-manno-heptose 1,7-bisphosphate phosphatase
   D-Glycero-D-manno-heptose 1,7-bisphosphate + Water -> D-Glycero-D-manno-heptose 1-phosphate + hydrogenphosphate  (cytosol)
   Genes: unknown gene

23. D-glycero-D-manno-hepose 1-phosphate adenyltransferase, EC 2.7.7.70
   ATP + D-Glycero-D-manno-heptose 1-phosphate + proton -> ADP-D-glycero-D-manno-heptose + Diphosphate  (cytosol)
   Genes: unknown gene

24. ADP-D-glycero-D-manno-heptose epimerase, EC 5.1.3.20
   ADP-D-glycero-D-manno-heptose -> ADP-L-glycero-D-manno-heptose  (cytosol)
   Genes: unknown gene

25. dTDP-4-dehydrorhamnose reductase, reversible
   dTDP-4-dehydro-6-deoxy-L-mannose(2-) + proton + Nicotinamide adenine dinucleotide phosphate - reduced <-> dTDP-L-rhamnose + Nicotinamide adenine dinucleotide phosphate  (cytosol)
   Genes: g.239961.CDS.1448 or g.239961.CDS.1448

26. UDP-3-O-acetylglucosamine deacetylase, EC 3.5.1.108
   Water + UDP-3-O-(3-hydroxytetradecanoyl)-N-acetylglucosamine -> acetate + UDP-3-O-(3-hydroxytetradecanoyl)-D-glucosamine  (cytosol)
   Genes: unknown gene

27. UDP-3-O-(3-hydroxymyristoyl)glucosamine acyltransferase, EC 2.3.1.191
   (R)-3-Hydroxytetradecanoyl-[acyl-carrier protein] + UDP-3-O-(3-hydroxytetradecanoyl)-D-glucosamine -> acyl carrier protein + proton + UDP-2,3-bis(3-hydroxytetradecanoyl)glucosamine  (cytosol)
   Genes: unknown gene

28. Lipid A disaccaride synthase, EC 2.4.1.182
   2,3-Bis(3-hydroxytetradecanoyl)-beta-D-glucosaminyl 1-phosphate + UDP-2,3-bis(3-hydroxytetradecanoyl)glucosamine -> proton + Lipid A Disaccharide + UDP  (cytosol)
   Genes: unknown gene

29. Tetraacyldisaccharide 4kinase, EC 2.7.1.130
   ATP + Lipid A Disaccharide -> ADP + proton + 2,3,23-Tetrakis(beta-hydroxymyristoyl)-D-glucosaminyl-1,6-beta-D-glucosamine 1,4-bisphosphate  (cytosol)
   Genes: unknown gene

30. UDP-sugar hydrolase, EC 3.6.1.54
   Water + UDP-2,3-bis(3-hydroxytetradecanoyl)glucosamine -> 2 proton + 2,3-Bis(3-hydroxytetradecanoyl)-beta-D-glucosaminyl 1-phosphate + UMP  (cytosol)
   Genes: unknown gene

Genes: g.239961.CDS.1102, g.239961.CDS.1502, g.239961.CDS.1448